Alcanivorax-pacificus (paromita98/RECONSTRUCTION-OF-GENOME-SCALE-METABOLIC-MODEL): UTP and CTP dephosphorylation II
Organism: Isoalcanivorax pacificus
7 reactions and 3 genes.

1. ATP phosphohydrolase (protein-secreting), EC 7.1.2.2, 3.6.3.14
   H2O + ATP => Phosphate + H+ + ADP  (cytosol)
   Genes: NZ_CP004387_1_4090382_4088841 or NZ_CP004387_1_3966309_3965548

2. UTP phosphohydrolase, EC 3.6.1.15
   H2O + UTP => Phosphate + H+ + UDP  (cytosol)

3. GTP phosphohydrolase (vesicle-releasing), EC 3.6.1.15
   H2O + GTP => Phosphate + H+ + GDP  (cytosol)

4. UTP:ammonia ligase(ADP-forming), EC 6.3.4.2
   NH3 + ATP + UTP => Phosphate + 2 H+ + ADP + CTP  (cytosol)
   Genes: NZ_CP004387_1_2722435_2720819

5. CTP phosphohydrolase, EC 3.6.1.15
   H2O + CTP => Phosphate + H+ + CDP  (cytosol)

6. UTP:L-glutamine amido-ligase (ADP-forming), EC 6.3.4.2
   H2O + ATP + L-Glutamine + UTP => Phosphate + 2 H+ + ADP + L-Glutamate + CTP  (cytosol)
   Genes: NZ_CP004387_1_2722435_2720819

7. ITP phosphohydrolase, EC 3.6.1.15
   H2O + ITP => Phosphate + H+ + IDP  (cytosol)